Valine, Leucine, and Isoleucine Metabolism in Escherichia coli str. K-12 substr. MG1655
Subsystem of iEco1339_MG1655 (laurashub/BMI206IndividualProject), a genome-scale metabolic model of Escherichia coli str. K-12 substr. MG1655. It holds 15 reactions and 16 genes.

- H+ + 2 Pyruvate -> (S)-2-Acetolactate + CO2 in the cytosol. acetolactate synthase (EC 4.1.3.18), encoded by (ilvI and ilvH) or (ilvN and ilvB).
- (R)-2,3-Dihydroxy-3-methylbutanoate + NADP+ <-> (S)-2-Acetolactate + H+ + NADPH in the cytosol. ketol-acid reductoisomerase (2,3-dihydroxy-3-methylbutanoate) (EC 1.1.1.86), encoded by ilvC.
- (R)-2,3-Dihydroxy-3-methylbutanoate -> 3-Methyl-2-oxobutanoate + H2O in the cytosol. dihydroxy-acid dehydratase (2,3-dihydroxy-3-methylbutanoate) (EC 4.2.1.9), encoded by ilvD.
- 3-Methyl-2-oxobutanoate + Acetyl-CoA + H2O -> 3-Carboxy-3-hydroxy-4-methylpentanoate + CoA + H+ in the cytosol. 2-isopropylmalate synthase (EC 4.1.3.12), encoded by leuA.
- 2-Isopropylmaleate + H2O <-> 3-Carboxy-3-hydroxy-4-methylpentanoate in the cytosol. 2-isopropylmalate hydratase (EC 4.2.1.33), encoded by leuD and leuC.
- 2-Oxoglutarate + L-Valine <-> 3-Methyl-2-oxobutanoate + L-Glutamate in the cytosol. valine transaminase (EC 2.6.1.42), encoded by ilvE.
- 2-Oxoglutarate + L-Isoleucine <-> (S)-3-Methyl-2-oxopentanoate + L-Glutamate in the cytosol. isoleucine transaminase (EC 2.6.1.42), encoded by ilvE.
- 4-Methyl-2-oxopentanoate + L-Glutamate -> 2-Oxoglutarate + L-Leucine in the cytosol. leucine transaminase (irreversible) (EC 2.6.1.42), encoded by (ilvE) or (tyrB).
- 3-Carboxy-2-hydroxy-4-methylpentanoate + NAD+ -> 3-Carboxy-4-methyl-2-oxopentanoate + H+ + NADH in the cytosol. 3-isopropylmalate dehydrogenase (EC 1.1.1.85), encoded by leuB.
- 3-Carboxy-4-methyl-2-oxopentanoate + H+ -> 4-Methyl-2-oxopentanoate + CO2 in the cytosol. 2-Oxo-4-methyl-3-carboxypentanoate decarboxylation, encoded by leuB.
- 3-Carboxy-2-hydroxy-4-methylpentanoate <-> 2-Isopropylmaleate + H2O in the cytosol. 3-isopropylmalate dehydratase (EC 4.2.1.33), encoded by leuD and leuC.
- L-Threonine -> 2-Oxobutanoate + Ammonium in the cytosol. L-threonine deaminase, encoded by (tdcB) or (sdaA) or (sdaB) or (ilvA).
- 2-Oxobutanoate + H+ + Pyruvate -> (S)-2-Aceto-2-hydroxybutanoate + CO2 in the cytosol. 2-aceto-2-hydroxybutanoate synthase, encoded by (ilvN and ilvB) or (ilvI and ilvH).
- (S)-2-Aceto-2-hydroxybutanoate + H+ + NADPH <-> (R)-2,3-Dihydroxy-3-methylpentanoate + NADP+ in the cytosol. ketol-acid reductoisomerase (2-Acetolactate) (EC 1.1.1.86), encoded by ilvC.
- (R)-2,3-Dihydroxy-3-methylpentanoate -> (S)-3-Methyl-2-oxopentanoate + H2O in the cytosol. Dihydroxy-acid dehydratase (2,3-dihydroxy-3-methylpentanoate), encoded by ilvD.